One subsystem of AGORA2 Delftia acidovorans SPH 1, a genome-scale metabolic model of Delftia acidovorans SPH 1, version 2.01: 378 reactions (part 2 of 2).

- ATP [cytosol] + Glycylproline [periplasm] + H2O [cytosol] => ADP [cytosol] + Glycylproline [cytosol] + H+ [cytosol] + phosphate [cytosol]. Glycyl-L-proline transport via ABC system, periplasmatic, no gene assigned.
- Glycyl-L-tyrosine [extracellular space] <=> Glycyl-L-tyrosine [periplasm]. Glycyl-L-tyrosine diffusion extracellular to periplasm, no gene assigned.
- ATP [cytosol] + Glycyl-L-tyrosine [periplasm] + H2O [cytosol] => ADP [cytosol] + Glycyl-L-tyrosine [cytosol] + H+ [cytosol] + phosphate [cytosol]. Glycyl-L-tyrosine transport via ABC system, periplasmatic, no gene assigned.
- Glycine [extracellular space] <=> Glycine [periplasm]. Glycine diffusion extracellular to periplasm, no gene assigned.
- Glycine [periplasm] + H+ [periplasm] <=> Glycine [cytosol] + H+ [cytosol]. Glycine Reversible Transport via Proton Symport, periplasmatic, no gene assigned.
- Guanine [extracellular space] <=> Guanine [periplasm]. Guanine diffusion extracellular to periplasm, no gene assigned.
- Guanine [periplasm] + H+ [periplasm] => Guanine [cytosol] + H+ [cytosol]. guanine transport in via proton symport, periplasmatic, no gene assigned.
- H2O [extracellular space] <=> H2O [periplasm]. Water diffusion extracellular to periplasm, no gene assigned.
- H2O [periplasm] <=> H2O [cytosol]. H2O Transport via Diffusion, periplasmatic, no gene assigned.
- hexanesulfonate [extracellular space] <=> hexanesulfonate [periplasm]. hexanesulfonate diffusion extracellular to periplasm, no gene assigned.
- ATP [cytosol] + H2O [cytosol] + hexanesulfonate [periplasm] => ADP [cytosol] + H+ [cytosol] + hexanesulfonate [cytosol] + phosphate [cytosol]. hexanesulfonate transport via ABC system, periplasmatic, no gene assigned.
- ATP [cytosol] + H2O [cytosol] + Hg2+ [cytosol] => ADP [cytosol] + H+ [cytosol] + Hg2+ [periplasm] + phosphate [cytosol]. Mercury (Hg+2) ABC transporter, periplasmatic, no gene assigned.
- Hg2+ [extracellular space] <=> Hg2+ [periplasm]. Hg2+ diffusion extracellular to periplasm, no gene assigned.
- L-histidine [extracellular space] <=> L-histidine [periplasm]. L-histidine diffusion extracellular to periplasm, no gene assigned.
- L-histidine [cytosol] <=> L-histidine [periplasm]. Transport of L-Histidine by Y+ Transporter, periplasmatic, no gene assigned.
- ATP [cytosol] + H2O [cytosol] + L-histidine [periplasm] => ADP [cytosol] + H+ [cytosol] + L-histidine [cytosol] + phosphate [cytosol]. L-histidine transport via ABC system, periplasmatic (EC 3.6.3.21), no gene assigned.
- H+ [periplasm] + L-histidine [periplasm] => H+ [cytosol] + L-histidine [cytosol]. L histidine transport in via proton symport, periplasmatic, no gene assigned.
- Hypoxanthine [extracellular space] <=> Hypoxanthine [periplasm]. Hypoxanthine diffusion extracellular to periplasm, no gene assigned.
- Hypoxanthine [periplasm] => Hypoxanthine [cytosol]. Hypoxanthine transport irreversible, periplasmatic, no gene assigned.
- H+ [extracellular space] <=> H+ [periplasm]. proton diffusion extracellular to periplasm, no gene assigned.
- L-isoleucine [extracellular space] <=> L-isoleucine [periplasm]. L-isoleucine diffusion extracellular to periplasm, no gene assigned.
- ATP [cytosol] + H2O [cytosol] + L-isoleucine [periplasm] => ADP [cytosol] + H+ [cytosol] + L-isoleucine [cytosol] + phosphate [cytosol]. L-isoleucine transport via ABC system, periplasmatic, no gene assigned.
- H+ [periplasm] + L-isoleucine [periplasm] <=> H+ [cytosol] + L-isoleucine [cytosol]. L-isoleucine reversible transport via proton symport, periplasmatic, no gene assigned.
- L-isoleucine [periplasm] + Sodium [periplasm] => L-isoleucine [cytosol] + Sodium [cytosol]. Transport of L-Isoleucine  via Sodium Symport, periplasmatic, no gene assigned.
- Indole [extracellular space] <=> Indole [periplasm]. Indole diffusion extracellular to periplasm, no gene assigned.
- H+ [periplasm] + Indole [periplasm] <=> H+ [cytosol] + Indole [cytosol]. Indole transport via proton symport, reversible, periplasmatic, no gene assigned.
- Isethionic acid [extracellular space] <=> Isethionic acid [periplasm]. Isethionic acid diffusion extracellular to periplasm, no gene assigned.
- ATP [cytosol] + H2O [cytosol] + Isethionic acid [periplasm] => ADP [cytosol] + H+ [cytosol] + Isethionic acid [cytosol] + phosphate [cytosol]. isethionate transport via ABC system, periplasmatic, no gene assigned.
- Isobutyrate, 2-Methylpropanoate [extracellular space] <=> Isobutyrate, 2-Methylpropanoate [periplasm]. Isobutyrate, 2-Methylpropanoate diffusion extracellular to periplasm, no gene assigned.
- H+ [periplasm] + Isobutyrate, 2-Methylpropanoate [periplasm] <=> H+ [cytosol] + Isobutyrate, 2-Methylpropanoate [cytosol]. Isobutyrate transport via proton symport, periplasmatic, no gene assigned.
- Isovalerate, 3-Methylbutanoate [extracellular space] <=> Isovalerate, 3-Methylbutanoate [periplasm]. Isovalerate, 3-Methylbutanoate diffusion extracellular to periplasm, no gene assigned.
- H+ [periplasm] + Isovalerate, 3-Methylbutanoate [periplasm] <=> H+ [cytosol] + Isovalerate, 3-Methylbutanoate [cytosol]. Isovalerate transport via proton symport, periplasmatic, no gene assigned.
- D-lactate [extracellular space] <=> D-lactate [periplasm]. D-lactate diffusion extracellular to periplasm, no gene assigned.
- H+ [periplasm] + D-lactate [periplasm] <=> H+ [cytosol] + D-lactate [cytosol]. D-Lactate Transport via Proton Symport, periplasmatic, no gene assigned.
- L-lactate [extracellular space] <=> L-lactate [periplasm]. L-lactate diffusion extracellular to periplasm, no gene assigned.
- H+ [periplasm] + L-lactate [periplasm] <=> H+ [cytosol] + L-lactate [cytosol]. L-Lactate Reversible Transport via Proton Symport, periplasmatic, no gene assigned.
- L-cysteate(1-) [extracellular space] <=> L-cysteate(1-) [periplasm]. L-cysteate(1-) diffusion extracellular to periplasm, no gene assigned.
- L-cysteate(1-) [periplasm] + ATP [cytosol] + H2O [cytosol] => L-cysteate(1-) [cytosol] + ADP [cytosol] + H+ [cytosol] + phosphate [cytosol]. L-cysteate transport via ABC system, periplasmatic, no gene assigned.
- L-leucine [extracellular space] <=> L-leucine [periplasm]. L-leucine diffusion extracellular to periplasm, no gene assigned.
- ATP [cytosol] + H2O [cytosol] + L-leucine [periplasm] => ADP [cytosol] + H+ [cytosol] + L-leucine [cytosol] + phosphate [cytosol]. L-leucine transport via ABC system, periplasmatic, no gene assigned.
- H+ [periplasm] + L-leucine [periplasm] <=> H+ [cytosol] + L-leucine [cytosol]. L-leucine reversible transport via proton symport, periplasmatic, no gene assigned.
- L-leucine [periplasm] + Sodium [periplasm] => L-leucine [cytosol] + Sodium [cytosol]. Transport of L-Leucine via Sodium Symport, periplasmatic, no gene assigned.
- L-kynurenine [extracellular space] <=> L-kynurenine [periplasm]. L-kynurenine diffusion extracellular to periplasm, no gene assigned.
- L-kynurenine [periplasm] + H+ [periplasm] <=> L-kynurenine [cytosol] + H+ [cytosol]. L-kynurenine transport in via proton symport reversible, periplasmatic, no gene assigned.
- L-lysine [extracellular space] <=> L-lysine [periplasm]. L-lysine diffusion extracellular to periplasm, no gene assigned.
- H+ [periplasm] + L-lysine [cytosol] => H+ [cytosol] + L-lysine [periplasm]. L-lysine transport out via proton antiport (cytoplasm to extracellular), periplasmatic, no gene assigned.
- Maltose [extracellular space] <=> Maltose [periplasm]. Maltose diffusion extracellular to periplasm, no gene assigned.
- ATP [cytosol] + H2O [cytosol] + Maltose [periplasm] => ADP [cytosol] + H+ [cytosol] + Maltose [cytosol] + phosphate [cytosol]. maltose transport via ABC system, periplasmatic (EC 3.6.3.19), no gene assigned.
- Maltose [periplasm] + Phosphoenolpyruvate [cytosol] => Maltose 6-phosphate [cytosol] + Pyruvate [cytosol]. maltose transport via PEP:Pyr PTS, periplasmatic, no gene assigned.
- L-malate [extracellular space] <=> L-malate [periplasm]. (S)-malate(2-) diffusion extracellular to periplasm, no gene assigned.
- L-malate [periplasm] + Sodium [periplasm] <=> L-malate [cytosol] + Sodium [cytosol]. na1[c]/malate symporter, periplasmatic, no gene assigned.
- 2 H+ [periplasm] + L-malate [periplasm] => 2 H+ [cytosol] + L-malate [cytosol]. Malate transport via proton symport (2 H), periplasmatic, no gene assigned.
- H+ [periplasm] + L-malate [periplasm] => H+ [cytosol] + L-malate [cytosol]. L malate transport in via proton symport, periplasmatic, no gene assigned.
- D-Mannose [extracellular space] <=> D-Mannose [periplasm]. D-Mannose diffusion extracellular to periplasm, no gene assigned.
- D-Mannose [periplasm] + Phosphoenolpyruvate [cytosol] => D-Mannose 6-phosphate [cytosol] + Pyruvate [cytosol]. D-mannose transport via PEP:Pyr PTS, periplasmatic, no gene assigned.
- L-methionyl-L-alanine [extracellular space] <=> L-methionyl-L-alanine [periplasm]. L-methionyl-L-alanine diffusion extracellular to periplasm, no gene assigned.
- ATP [cytosol] + H2O [cytosol] + L-methionyl-L-alanine [periplasm] => ADP [cytosol] + H+ [cytosol] + L-methionyl-L-alanine [cytosol] + phosphate [cytosol]. L-methionyl-L-alanine transport via ABC system, periplasmatic, no gene assigned.
- L-methionine-R-sulfoxide [extracellular space] <=> L-methionine-R-sulfoxide [periplasm]. L-methionine-R-sulfoxide diffusion extracellular to periplasm, no gene assigned.
- ATP [cytosol] + H2O [cytosol] + L-methionine-R-sulfoxide [periplasm] => ADP [cytosol] + H+ [cytosol] + L-methionine-R-sulfoxide [cytosol] + phosphate [cytosol]. L-methionine R-oxide transport via ABC system, periplasmatic, no gene assigned.
- L-Methionine Sulfoxide [extracellular space] <=> L-Methionine Sulfoxide [periplasm]. L-Methionine Sulfoxide diffusion extracellular to periplasm, no gene assigned.
- ATP [cytosol] + H2O [cytosol] + L-Methionine Sulfoxide [periplasm] => ADP [cytosol] + H+ [cytosol] + L-Methionine Sulfoxide [cytosol] + phosphate [cytosol]. L-methionine S-oxide transport via ABC system, periplasmatic, no gene assigned.
- D-Methionine [extracellular space] <=> D-Methionine [periplasm]. D-Methionine diffusion extracellular to periplasm, no gene assigned.
- ATP [cytosol] + H2O [cytosol] + D-Methionine [periplasm] => ADP [cytosol] + H+ [cytosol] + D-Methionine [cytosol] + phosphate [cytosol]. D-methionine transport via ABC system, periplasmatic, no gene assigned.
- L-methionine [extracellular space] <=> L-methionine [periplasm]. L-methionine diffusion extracellular to periplasm, no gene assigned.
- ATP [cytosol] + H2O [cytosol] + L-methionine [periplasm] => ADP [cytosol] + H+ [cytosol] + L-methionine [cytosol] + phosphate [cytosol]. L-methionine transport via ABC system, periplasmatic, no gene assigned.
- magnesium [extracellular space] <=> magnesium [periplasm]. magnesium diffusion extracellular to periplasm, no gene assigned.
- ATP [cytosol] + H2O [cytosol] + magnesium [periplasm] => ADP [cytosol] + H+ [cytosol] + magnesium [cytosol] + phosphate [cytosol]. magnesium transport via ABC system, periplasmatic, no gene assigned.
- magnesium [cytosol] <=> magnesium [periplasm]. magnesium transport in/out via permease (no H+), periplasmatic, no gene assigned.
- Menaquinone 8 [cytosol] <=> Menaquinone 8 [periplasm]. Menaquinone Secretion/ Uptake (Menaquinone 8), periplasmatic, no gene assigned.
- Menaquinone 8 [extracellular space] <=> Menaquinone 8 [periplasm]. Menaquinone 8 diffusion extracellular to periplasm, no gene assigned.
- Mn2+ [extracellular space] <=> Mn2+ [periplasm]. Mn2+ diffusion extracellular to periplasm, no gene assigned.
- H+ [periplasm] + Mn2+ [periplasm] => H+ [cytosol] + Mn2+ [cytosol]. manganese transport in via proton symport, periplasmatic, no gene assigned.
- D-Mannitol [extracellular space] <=> D-Mannitol [periplasm]. D-Mannitol diffusion extracellular to periplasm, no gene assigned.
- D-Mannitol [periplasm] + Phosphoenolpyruvate [cytosol] => D-Mannitol 1-phosphate [cytosol] + Pyruvate [cytosol]. mannitol transport via PEP:Pyr PTS, periplasmatic, no gene assigned.
- 3-(n-Morpholino)Propanesulfonic Acid [extracellular space] <=> 3-(n-Morpholino)Propanesulfonic Acid [periplasm]. 3-(n-Morpholino)Propanesulfonic Acid diffusion extracellular to periplasm, no gene assigned.
- ATP [cytosol] + H2O [cytosol] + 3-(n-Morpholino)Propanesulfonic Acid [periplasm] => ADP [cytosol] + H+ [cytosol] + 3-(n-Morpholino)Propanesulfonic Acid [cytosol] + phosphate [cytosol]. MOPS transport via ABC system, periplasmatic, no gene assigned.
- methanesulfonate [extracellular space] <=> methanesulfonate [periplasm]. methanesulfonate diffusion extracellular to periplasm, no gene assigned.
- ATP [cytosol] + H2O [cytosol] + methanesulfonate [periplasm] => ADP [cytosol] + H+ [cytosol] + methanesulfonate [cytosol] + phosphate [cytosol]. methanesulfonate transport via ABC system (periplasm), periplasmatic, no gene assigned.
- Nitrous oxide [extracellular space] <=> Nitrous oxide [periplasm]. Nitrous oxide diffusion extracellular to periplasm, no gene assigned.
- Sodium [extracellular space] <=> Sodium [periplasm]. Sodium diffusion extracellular to periplasm, no gene assigned.
- H+ [periplasm] + Sodium [cytosol] => H+ [cytosol] + Sodium [periplasm]. sodium transport out via proton antiport, periplasmatic, no gene assigned.
- H+ [cytosol] + Nicotinamide [cytosol] <=> H+ [periplasm] + Nicotinamide [periplasm]. Nicotinamide transport by proton symport reversible, periplasmatic, no gene assigned.
- Nicotinamide [extracellular space] <=> Nicotinamide [periplasm]. Nicotinamide diffusion extracellular to periplasm, no gene assigned.
- Nitrosochloramphenicol [extracellular space] <=> Nitrosochloramphenicol [periplasm]. Nitrosochloramphenicol diffusion extracellular to periplasm, no gene assigned.
- Nitrosochloramphenicol [periplasm] <=> Nitrosochloramphenicol [cytosol]. Nitrosochloramphenicol transport, reversible, hypothetical reaction, periplasmatic, no gene assigned.
- Ammonium [periplasm] <=> Ammonium [cytosol]. Transport of Ammonium ion, periplasmatic, no gene assigned.
- Ammonium [extracellular space] <=> Ammonium [periplasm]. Ammonium diffusion extracellular to periplasm, no gene assigned.
- Nitrite [extracellular space] <=> Nitrite [periplasm]. Nitrite diffusion extracellular to periplasm, no gene assigned.
- Nitrate [extracellular space] <=> Nitrate [periplasm]. Nitrate diffusion extracellular to periplasm, no gene assigned.
- Nitrite [cytosol] + Nitrate [periplasm] => Nitrite [periplasm] + Nitrate [cytosol]. nitrate transport in via nitrite antiport, periplasmatic, no gene assigned.
- Nitric oxide [extracellular space] <=> Nitric oxide [periplasm]. Nitric oxide diffusion extracellular to periplasm, no gene assigned.
- Nitrazepam, Benzalin, Neozepam [extracellular space] <=> Nitrazepam, Benzalin, Neozepam [periplasm]. Nitrazepam, Benzalin, Neozepam diffusion extracellular to periplasm, no gene assigned.
- Nitrazepam, Benzalin, Neozepam [periplasm] <=> Nitrazepam, Benzalin, Neozepam [cytosol]. Nitrazepam transport, reversible, hypothetical reaction, periplasmatic, no gene assigned.
- O2 [extracellular space] <=> O2 [periplasm]. O2 diffusion extracellular to periplasm, no gene assigned.
- O2 [periplasm] <=> O2 [cytosol]. O2 Transport (Diffusion), periplasmatic, no gene assigned.
- octadecanoate (n-C18:0) [extracellular space] <=> octadecanoate (n-C18:0) [periplasm]. octadecanoate (n-C18:0) diffusion extracellular to periplasm, no gene assigned.
- octadecanoate (n-C18:0) [periplasm] <=> octadecanoate (n-C18:0) [cytosol]. Fatty Acid Transport via Diffusion, periplasmatic, no gene assigned.
- oxalate(2-) [cytosol] => oxalate(2-) [periplasm]. Oxalate secretion by diffusion, periplasmatic, no gene assigned.
- oxalate(2-) [extracellular space] <=> oxalate(2-) [periplasm]. oxalate(2-) diffusion extracellular to periplasm, no gene assigned.
- phenylacetate [extracellular space] <=> phenylacetate [periplasm]. phenylacetate diffusion extracellular to periplasm, no gene assigned.
- H+ [periplasm] + phenylacetate [periplasm] <=> H+ [cytosol] + phenylacetate [cytosol]. phenylacetate transport in via proton symporter, periplasmatic, no gene assigned.
- Lead [extracellular space] <=> Lead [periplasm]. Lead diffusion extracellular to periplasm, no gene assigned.
- ATP [cytosol] + H2O [cytosol] + Lead [cytosol] => ADP [cytosol] + H+ [cytosol] + Lead [periplasm] + phosphate [cytosol]. Lead (Pb+2) ABC transporter, periplasmatic, no gene assigned.
- Protoheme [extracellular space] <=> Protoheme [periplasm]. Protoheme diffusion extracellular to periplasm, no gene assigned.
- ATP [cytosol] + H2O [cytosol] + Protoheme [periplasm] => ADP [cytosol] + H+ [cytosol] + Protoheme [cytosol] + phosphate [cytosol]. Heme transport via ABC system, periplasmatic, no gene assigned.
- L-phenylalanine [extracellular space] <=> L-phenylalanine [periplasm]. L-phenylalanine diffusion extracellular to periplasm, no gene assigned.
- H+ [periplasm] + L-phenylalanine [periplasm] <=> H+ [cytosol] + L-phenylalanine [cytosol]. L-phenylalanine reversible transport via proton symport, periplasmatic, no gene assigned.
- keto-phenylpyruvate [extracellular space] <=> keto-phenylpyruvate [periplasm]. keto-phenylpyruvate diffusion extracellular to periplasm, no gene assigned.
- H+ [periplasm] + keto-phenylpyruvate [periplasm] <=> H+ [cytosol] + keto-phenylpyruvate [cytosol]. Phenylpyruvate transport in via proton symport reversible, periplasmatic, no gene assigned.
- Pimelate [extracellular space] <=> Pimelate [periplasm]. Pimelate diffusion extracellular to periplasm, no gene assigned.
- Pimelate [periplasm] <=> Pimelate [cytosol]. pimelate transport via diffusion, reversible, periplasmatic, no gene assigned.
- ATP [cytosol] + H2O [cytosol] + phosphate [periplasm] => ADP [cytosol] + H+ [cytosol] + 2 phosphate [cytosol]. phosphate transport via ABC system, periplasmatic, no gene assigned.
- H+ [periplasm] + phosphate [periplasm] => H+ [cytosol] + phosphate [cytosol]. PIt6b irreversible, periplasmatic, no gene assigned.
- 3 Sodium [periplasm] + phosphate [periplasm] => 3 Sodium [cytosol] + phosphate [cytosol]. PIt7ir, periplasmatic, no gene assigned.
- phosphate [extracellular space] <=> phosphate [periplasm]. hydrogenphosphate diffusion extracellular to periplasm, no gene assigned.
- (R)-Pantothenate [extracellular space] <=> (R)-Pantothenate [periplasm]. (R)-Pantothenate diffusion extracellular to periplasm, no gene assigned.
- Sodium [periplasm] + (R)-Pantothenate [periplasm] => Sodium [cytosol] + (R)-Pantothenate [cytosol]. Pantothenate sodium symporter, periplasmatic, no gene assigned.
- Propionate [extracellular space] <=> Propionate [periplasm]. propionate diffusion extracellular to periplasm, no gene assigned.
- H+ [periplasm] + Propionate [periplasm] => H+ [cytosol] + Propionate [cytosol]. propionate transport in via proton symport irreversible, periplasmatic, no gene assigned.
- H+ [cytosol] + Propionate [cytosol] <=> H+ [periplasm] + Propionate [periplasm]. Propionate transport via proton symport reversible, periplasmatic, no gene assigned.
- H+ [cytosol] + Diphosphate [cytosol] => H+ [periplasm] + Diphosphate [periplasm]. Diphosphate export via proton symport, periplasmatic, no gene assigned.
- Diphosphate [extracellular space] <=> Diphosphate [periplasm]. Diphosphate diffusion extracellular to periplasm, no gene assigned.
- L-proline [extracellular space] <=> L-proline [periplasm]. L-proline diffusion extracellular to periplasm, no gene assigned.
- L-proline [periplasm] <=> L-proline [cytosol]. Transport of Proline via Pat4, periplasmatic, no gene assigned.
- ATP [cytosol] + H2O [cytosol] + L-proline [periplasm] => ADP [cytosol] + H+ [cytosol] + phosphate [cytosol] + L-proline [cytosol]. L-proline transport via ABC system, periplasmatic, no gene assigned.
- H+ [periplasm] + L-proline [periplasm] => H+ [cytosol] + L-proline [cytosol]. L proline transport in via proton symport, periplasmatic, no gene assigned.
- Sodium [periplasm] + L-proline [periplasm] => Sodium [cytosol] + L-proline [cytosol]. Na+/Proline-L Symporter, periplasmatic, no gene assigned.
- Pyridoxamine [extracellular space] <=> Pyridoxamine [periplasm]. Pyridoxamine diffusion extracellular to periplasm, no gene assigned.
- ATP [cytosol] + H2O [cytosol] + Pyridoxamine [periplasm] => ADP [cytosol] + H+ [cytosol] + phosphate [cytosol] + Pyridoxamine [cytosol]. Pyridoxamine transport via ECF transporter, periplasmatic, no gene assigned.
- Pyridoxine [extracellular space] <=> Pyridoxine [periplasm]. Pyridoxine diffusion extracellular to periplasm, no gene assigned.
- ATP [cytosol] + H2O [cytosol] + Pyridoxine [periplasm] => ADP [cytosol] + H+ [cytosol] + phosphate [cytosol] + Pyridoxine [cytosol]. Pyridoxine transport via ECF transporter, periplasmatic, no gene assigned.
- Pyridoxal [extracellular space] <=> Pyridoxal [periplasm]. Pyridoxal diffusion extracellular to periplasm, no gene assigned.
- ATP [cytosol] + H2O [cytosol] + Pyridoxal [periplasm] => ADP [cytosol] + H+ [cytosol] + phosphate [cytosol] + Pyridoxal [cytosol]. Pyridoxal transport via ECF transporter, periplasmatic, no gene assigned.
- Pyruvate [extracellular space] <=> Pyruvate [periplasm]. pyruvate diffusion extracellular to periplasm, no gene assigned.
- ATP [cytosol] + H2O [cytosol] + Ubiquinone-8 [periplasm] => ADP [cytosol] + H+ [cytosol] + phosphate [cytosol] + Ubiquinone-8 [cytosol]. Ubiquinone-8 uptake via ABC transporter, periplasmatic, no gene assigned.
- Ubiquinone-8 [extracellular space] <=> Ubiquinone-8 [periplasm]. Ubiquinone-8 diffusion extracellular to periplasm, no gene assigned.
- R406 [extracellular space] <=> R406 [periplasm]. R406 diffusion extracellular to periplasm, no gene assigned.
- R788 (Fostamatinib) [extracellular space] <=> R788 (Fostamatinib) [periplasm]. R788 (Fostamatinib) diffusion extracellular to periplasm, no gene assigned.
- D-ribose [extracellular space] <=> D-ribose [periplasm]. D-ribose diffusion extracellular to periplasm, no gene assigned.
- ATP [cytosol] + H2O [cytosol] + D-ribose [periplasm] => ADP [cytosol] + H+ [cytosol] + phosphate [cytosol] + D-ribose [cytosol]. D-ribose transport via ABC system, periplasmatic (EC 3.6.3.17), no gene assigned.
- ATP [cytosol] + H2O [cytosol] + D-ribose [cytosol] => ADP [cytosol] + H+ [cytosol] + phosphate [cytosol] + D-ribose [periplasm]. D-ribose transport out via ABC system, periplasmatic, no gene assigned.
- Salicin [extracellular space] <=> Salicin [periplasm]. Salicin diffusion extracellular to periplasm, no gene assigned.
- Phosphoenolpyruvate [cytosol] + Salicin [periplasm] => Pyruvate [cytosol] + Salicin 6-phosphate [cytosol]. salicin transport via PEP:Pyr PTS, periplasmatic, no gene assigned.
- D-glucitol [extracellular space] <=> D-glucitol [periplasm]. D-glucitol diffusion extracellular to periplasm, no gene assigned.
- Phosphoenolpyruvate [cytosol] + D-glucitol [periplasm] => Pyruvate [cytosol] + D-Sorbitol 6-phosphate [cytosol]. D sorbitol transport via PEPPyr PTS, periplasmatic, no gene assigned.
- D-serine [extracellular space] <=> D-serine [periplasm]. D-serine diffusion extracellular to periplasm, no gene assigned.
- H+ [periplasm] + D-serine [periplasm] <=> H+ [cytosol] + D-serine [cytosol]. d_Serine transport via proton symport, periplasmatic, no gene assigned.
- L-serine [extracellular space] <=> L-serine [periplasm]. L-serine diffusion extracellular to periplasm, no gene assigned.
- H+ [periplasm] + L-serine [periplasm] <=> H+ [cytosol] + L-serine [cytosol]. L-serine reversible transport via proton symport, periplasmatic, no gene assigned.
- Siroheme [extracellular space] <=> Siroheme [periplasm]. Siroheme diffusion extracellular to periplasm, no gene assigned.
- ATP [cytosol] + H2O [cytosol] + Siroheme [periplasm] => ADP [cytosol] + H+ [cytosol] + phosphate [cytosol] + Siroheme [cytosol]. Siroheme transport via ABC system, periplasmatic, no gene assigned.
- sulfate [extracellular space] <=> sulfate [periplasm]. sulfate diffusion extracellular to periplasm, no gene assigned.
- H+ [periplasm] + sulfate [periplasm] <=> H+ [cytosol] + sulfate [cytosol]. sulfate transport in via proton symport, periplasmatic, no gene assigned.
- ATP [cytosol] + H2O [cytosol] + sulfate [periplasm] => ADP [cytosol] + H+ [cytosol] + phosphate [cytosol] + sulfate [cytosol]. sulfate transport via ABC system, periplasmatic (EC 3.6.3.25), no gene assigned.
- Spermidine [extracellular space] <=> Spermidine [periplasm]. Spermidine diffusion extracellular to periplasm, no gene assigned.
- Spermidine [cytosol] => Spermidine [periplasm]. spermidine excretion (cytosol to extracellular), periplasmatic, no gene assigned.
- H+ [cytosol] + Serotonin [cytosol] => H+ [periplasm] + Serotonin [periplasm]. Dopamine transport out via proton symport, periplasmatic, no gene assigned.
- Serotonin [extracellular space] <=> Serotonin [periplasm]. serotonin(1+) diffusion extracellular to periplasm, no gene assigned.
- Succinate [extracellular space] <=> Succinate [periplasm]. Succinate diffusion extracellular to periplasm, no gene assigned.
- 2 H+ [periplasm] + Succinate [periplasm] => 2 H+ [cytosol] + Succinate [cytosol]. succinate transport via proton symport (2 H), periplasmatic, no gene assigned.
- Succinate [cytosol] <=> Succinate [periplasm]. Succinate transport via diffusion, periplasmatic, no gene assigned.
- Sucrose [extracellular space] <=> Sucrose [periplasm]. Sucrose diffusion extracellular to periplasm, no gene assigned.
- Phosphoenolpyruvate [cytosol] + Sucrose [periplasm] => Pyruvate [cytosol] + Sucrose 6-phosphate [cytosol]. sucrose transport via PEP:Pyr PTS, periplasmatic, no gene assigned.
- sulfoacetate [extracellular space] <=> sulfoacetate [periplasm]. sulfoacetate diffusion extracellular to periplasm, no gene assigned.
- ATP [cytosol] + H2O [cytosol] + sulfoacetate [periplasm] => ADP [cytosol] + H+ [cytosol] + phosphate [cytosol] + sulfoacetate [cytosol]. sulfoacetate transport via ABC system, periplasmatic, no gene assigned.
- Taurine [extracellular space] <=> Taurine [periplasm]. Taurine diffusion extracellular to periplasm, no gene assigned.
- ATP [cytosol] + H2O [cytosol] + Taurine [periplasm] => ADP [cytosol] + H+ [cytosol] + phosphate [cytosol] + Taurine [cytosol]. taurine transport via ABC system, periplasmatic (EC 3.6.3.36), no gene assigned.
- Tetrathionate [extracellular space] <=> Tetrathionate [periplasm]. Tetrathionate diffusion extracellular to periplasm, no gene assigned.
- Thiamin [extracellular space] <=> Thiamin [periplasm]. Thiamin diffusion extracellular to periplasm, no gene assigned.
- ATP [cytosol] + H2O [cytosol] + Thiamin [periplasm] => ADP [cytosol] + H+ [cytosol] + phosphate [cytosol] + Thiamin [cytosol]. thiamine transport via ABC system, periplasmatic, no gene assigned.
- H+ [cytosol] + Thiamin [periplasm] <=> H+ [periplasm] + Thiamin [cytosol]. Thiamine Transport in via Proton Antiport, periplasmatic, no gene assigned.
- Trehalose [extracellular space] <=> Trehalose [periplasm]. Trehalose diffusion extracellular to periplasm, no gene assigned.
- Phosphoenolpyruvate [cytosol] + Trehalose [periplasm] => Pyruvate [cytosol] + alpha,alpha-Trehalose 6-phosphate [cytosol]. trehalose transport via PEP:Pyr PTS, periplasmatic (EC 2.7.1.69), no gene assigned.
- L-tryptophan [extracellular space] <=> L-tryptophan [periplasm]. L-tryptophan diffusion extracellular to periplasm, no gene assigned.
- H+ [periplasm] + L-tryptophan [periplasm] <=> H+ [cytosol] + L-tryptophan [cytosol]. L-tryptophan reversible transport via proton symport, periplasmatic, no gene assigned.
- H+ [cytosol] + Tryptamine [cytosol] => H+ [periplasm] + Tryptamine [periplasm]. Tryptamine transport out via proton symport, periplasmatic, no gene assigned.
- Tryptamine [extracellular space] <=> Tryptamine [periplasm]. Tryptamine diffusion extracellular to periplasm, no gene assigned.
- thiosulfate(2-) [extracellular space] <=> thiosulfate(2-) [periplasm]. thiosulfate(2-) diffusion extracellular to periplasm, no gene assigned.
- ATP [cytosol] + H2O [cytosol] + thiosulfate(2-) [periplasm] => ADP [cytosol] + H+ [cytosol] + phosphate [cytosol] + thiosulfate(2-) [cytosol]. thiosulfate transport via ABC system, periplasmatic (EC 3.6.3.25), no gene assigned.
- tetradecanoate (n-C14:0) [extracellular space] <=> tetradecanoate (n-C14:0) [periplasm]. tetradecanoate (n-C14:0) diffusion extracellular to periplasm, no gene assigned.
- tetradecanoate (n-C14:0) [periplasm] <=> tetradecanoate (n-C14:0) [cytosol]. Tetradecanoate (Transport), periplasmatic, no gene assigned.
- L-tyrosine [extracellular space] <=> L-tyrosine [periplasm]. L-tyrosine diffusion extracellular to periplasm, no gene assigned.
- H+ [periplasm] + L-tyrosine [periplasm] <=> H+ [cytosol] + L-tyrosine [cytosol]. L-tyrosine reversible transport via proton symport, periplasmatic, no gene assigned.
- uracil [extracellular space] <=> uracil [periplasm]. uracil diffusion extracellular to periplasm, no gene assigned.
- H+ [periplasm] + uracil [periplasm] => H+ [cytosol] + uracil [cytosol]. uracil transport in via proton symport, periplasmatic, no gene assigned.
- Urea [extracellular space] <=> Urea [periplasm]. Urea diffusion extracellular to periplasm, no gene assigned.
- Urea [periplasm] <=> Urea [cytosol]. Urea Transport via Facilitate Diffusion, periplasmatic, no gene assigned.
- L-valine [extracellular space] <=> L-valine [periplasm]. L-valine diffusion extracellular to periplasm, no gene assigned.
- ATP [cytosol] + H2O [cytosol] + L-valine [periplasm] => ADP [cytosol] + H+ [cytosol] + phosphate [cytosol] + L-valine [cytosol]. L-valine transport via ABC system, periplasmatic, no gene assigned.
- H+ [periplasm] + L-valine [periplasm] <=> H+ [cytosol] + L-valine [cytosol]. L-valine reversible transport via proton symport, periplasmatic, no gene assigned.
- Sodium [periplasm] + L-valine [periplasm] => Sodium [cytosol] + L-valine [cytosol]. L-Valine Transport in via Sodium Symport, periplasmatic, no gene assigned.
- Xanthine [extracellular space] <=> Xanthine [periplasm]. Xanthine diffusion extracellular to periplasm, no gene assigned.
- H+ [periplasm] + Xanthine [periplasm] => H+ [cytosol] + Xanthine [cytosol]. xanthine transport in via proton symport, periplasmatic, no gene assigned.

Subsystem: Transport, periplasmatic